One subsystem of Bordetella_SEED_model (cristalzucsd/Achromobacter_xylosoxidans), a genome-scale metabolic model of Achromobacter: 5 reactions and 3 genes.
The model file names no subsystems; reactions are grouped by the subsystem or pathway that their identifiers have in BiGG, VMH, KEGG or MetaCyc, so a group may be only a fragment of its pathway.

1. Geranylgeranyl diphosphate geranylgeranyl diphosphate geranylgeranyltransferase, EC 2.5.1.32, 2.5.1.99
   2 Geranylgeranyl diphosphate => PPi + H+ + Prephytoene diphosphate  (cytosol_0)
   Genes: fig or 222.273.peg.4020
   Note: PROTEIN_ASSOCIATION:fig|222.273.peg.4020

2. prephytoene diphosphate geranylgeranyl diphosphate geranylgeranyltransferase, EC 2.5.1.32
   Prephytoene diphosphate => PPi + H+ + 15-cis-Phytoene  (cytosol_0)
   Genes: fig or 222.273.peg.4020
   Note: PROTEIN_ASSOCIATION:fig|222.273.peg.4020

3. prephytoene diphosphate geranylgeranyl diphosphate geranylgeranyltransferase, EC 2.5.1.32
   Prephytoene diphosphate => PPi + H+ + Phytoene  (cytosol_0)
   Genes: fig or 222.273.peg.4020
   Note: PROTEIN_ASSOCIATION:fig|222.273.peg.4020

4. violaxanthin neoxanthin isomerase epoxide opening, EC 5.3.99.9
   Violaxanthin <=> Neoxanthin  (cytosol_0)
   Genes: fig or 222.273.peg.5688
   Note: PROTEIN_ASSOCIATION:fig|222.273.peg.5688

5. violaxanthin neoxanthin isomerase epoxide opening, EC 5.3.99.9
   9'-cis-Neoxanthin <=> 9-cis-Violaxanthin  (cytosol_0)
   Genes: fig or 222.273.peg.5688
   Note: PROTEIN_ASSOCIATION:fig|222.273.peg.5688

Genes: fig, 222.273.peg.4020, 222.273.peg.5688

Subsystem: Carotenoid biosynthesis